KBase model GCF_000011245.1: Pentose phosphate pathway
Organism: Oceanobacillus iheyensis HTE831
20 reactions and 24 genes.
The model file names no subsystems; reactions are grouped by the subsystem or pathway that their identifiers have in BiGG, VMH, KEGG or MetaCyc, so a group may be only a fragment of its pathway.

1. D-gluconate hydro-lyase (2-dehydro-3-deoxy-D-gluconate-forming), EC 4.2.1.140, 4.2.1.39
   GLCN -> H2O + 2-keto-3-deoxygluconate  (cytosol)
   Genes: OB_RS11380

2. ATP:2-dehydro-3-deoxy-D-gluconate 6-phosphotransferase, EC 2.7.1.178, 2.7.1.45
   ATP + 2-keto-3-deoxygluconate <-> ADP + H+ + 2-Keto-3-deoxy-6-phosphogluconate  (cytosol)
   Genes: OB_RS11370 and OB_RS13800

3. 2-dehydro-3-deoxy-D-gluconate-6-phosphate D-glyceraldehyde-3-phosphate-lyase, EC 4.1.2.-, 4.1.2.14
   2-Keto-3-deoxy-6-phosphogluconate <-> Pyruvate + Glyceraldehyde3-phosphate  (cytosol)
   Genes: OB_RS13825 and OB_RS11375

4. sedoheptulose-7-phosphate:D-glyceraldehyde-3-phosphate glyceronetransferase, EC 2.2.1.2
   Glyceraldehyde3-phosphate + Sedoheptulose7-phosphate <-> D-fructose-6-phosphate + D-Erythrose4-phosphate  (cytosol)
   Genes: OB_RS15325

5. 2-deoxy-D-ribose-5-phosphate acetaldehyde-lyase (D-glyceraldehyde-3-phosphate-forming), EC 4.1.2.4
   deoxyribose-5-phosphate <-> Acetaldehyde + Glyceraldehyde3-phosphate  (cytosol)
   Genes: OB_RS10120 and OB_RS14055

6. Sedoheptulose-7-phosphate:D-glyceraldehyde-3-phosphate glycolaldehyde transferase, EC 2.2.1.1
   Glyceraldehyde3-phosphate + Sedoheptulose7-phosphate <-> ribose-5-phosphate + D-Xylulose5-phosphate  (cytosol)
   Genes: OB_RS08640

7. D-ribose-5-phosphate aldose-ketose-isomerase, EC 5.3.1.6
   ribose-5-phosphate <-> D-Ribulose5-phosphate  (cytosol)
   Genes: OB_RS13360 and OB_RS13805

8. D-Ribulose-5-phosphate 3-epimerase, EC 5.1.3.1
   D-Ribulose5-phosphate <-> D-Xylulose5-phosphate  (cytosol)
   Genes: OB_RS07835

9. D-arabino-hex-3-ulose-6-phosphate formaldehyde-lyase (D-ribulose-5-phosphate-forming), EC 4.1.2.43
   Formaldehyde + D-Ribulose5-phosphate <-> D-arabino-6-Phospho-hex-3-ulose  (cytosol)
   Genes: OB_RS13795 and OB_RS14335

10. ATP:D-ribose 5-phosphotransferase, EC 2.7.1.15
   ATP + D-Ribose <-> ADP + H+ + ribose-5-phosphate  (cytosol)
   Genes: OB_RS13205

11. ATP:D-ribose-5-phosphate diphosphotransferase, EC 2.7.6.1
   ATP + ribose-5-phosphate <-> AMP + H+ + PRPP  (cytosol)
   Genes: OB_RS00305

12. D-Ribose 1,5-phosphomutase, EC 5.4.2.2, 5.4.2.7
   Ribose 1-phosphate <-> ribose-5-phosphate  (cytosol)
   Genes: OB_RS09495

13. beta-D-Glucose:NAD+ 1-oxoreductase, EC 1.1.1.118, 1.1.1.47
   NAD + beta-D-Glucose <-> NADH + H+ + Gluconolactone  (cytosol)
   Genes: OB_RS16225

14. beta-D-Glucose:NADP+ 1-oxoreductase, EC 1.1.1.119, 1.1.1.47
   NADP + beta-D-Glucose <-> NADPH + H+ + Gluconolactone  (cytosol)
   Genes: OB_RS16225

15. 2-Deoxy-D-ribose 1-phosphate 1,5-phosphomutase, EC 5.4.2.7
   deoxyribose-1-phosphate <-> deoxyribose-5-phosphate  (cytosol)
   Genes: OB_RS09495

16. Deoxyribokinase, EC 2.7.1.15
   ADP + H+ + deoxyribose-5-phosphate <-> ATP + Thyminose  (cytosol)
   Genes: OB_RS13205

17. ATP:D-Gluconate 6-phosphotransferase, EC 2.7.1.12
   ATP + GLCN <-> ADP + H+ + 6-Phospho-D-gluconate  (cytosol)
   Genes: OB_RS16255

18. 6-Phospho-D-gluconate:NADP+ 2-oxidoreductase (decarboxylating), EC 1.1.1.351, 1.1.1.44
   NADP + 6-Phospho-D-gluconate -> NADPH + CO2 + D-Ribulose5-phosphate  (cytosol)
   Genes: OB_RS16245 and OB_RS01085

19. beta-D-Glucose-6-phosphate:NADP+ 1-oxoreductase, EC 1.1.1.49
   NADP + beta-D-Glucose 6-phosphate <-> NADPH + H+ + 6-phospho-D-glucono-1-5-lactone  (cytosol)
   Genes: OB_RS15000

20. 6-Phospho-D-glucono-1,5-lactone lactonohydrolase, EC 3.1.1.31
   H2O + 6-phospho-D-glucono-1-5-lactone -> H+ + 6-Phospho-D-gluconate  (cytosol)
   Genes: OB_RS07085 and OB_RS16365